Naphthalene degradation - Klebsiella michiganensis KCTC 1686
KEGG pathway kox00626
Organism: Klebsiella michiganensis KCTC 1686 (Prokaryotes > Bacteria > Enterobacteria > Klebsiella)
Derived from the reference map by orthology, which does not show that the pathway is active here.
Class: Metabolism > Xenobiotics biodegradation and metabolism

Reactions:
  1-Hydroxymethylnaphthalene => 1-Naphthaldehyde. 1-Hydroxymethylnaphthalene + NAD+ <=> 1-Naphthaldehyde + NADH + H+ (R06917, EC 1.1.1.1). Catalysed by S-(hydroxymethyl)glutathione dehydrogenase / alcohol dehydrogenase: KOX_19595; acetaldehyde dehydrogenase / alcohol dehydrogenase: KOX_23025; alcohol dehydrogenase, propanol-preferring: KOX_20090.
  (2-Naphthyl)methanol => 2-Naphthaldehyde. (2-Naphthyl)methanol + NAD+ <=> 2-Naphthaldehyde + NADH + H+ (R06927, EC 1.1.1.1). Catalysed by S-(hydroxymethyl)glutathione dehydrogenase / alcohol dehydrogenase: KOX_19595; acetaldehyde dehydrogenase / alcohol dehydrogenase: KOX_23025; alcohol dehydrogenase, propanol-preferring: KOX_20090.
